crotonyl-CoA/ethylmalonyl-CoA/hydroxybutyryl-CoA cycle (engineered) in an organism or community that the file does not name
Subsystem of MJR8396C (wtscott31/megasphaera-mjr8396c-gem), a genome-scale metabolic model of an organism or community that the file does not name. It holds 7 reactions and 2 genes.

1. 4-hydroxybutanoyl-CoA hydro-lyase, EC 4.2.1.120
   4-Hydroxybutyryl-CoA → H2O + 3-Butenoyl-CoA  (cytosol)
   Genes: KQ958147_1_34

2. acyl-CoA oxidase (octadecanoyl-CoA), peroxisomal, EC 1.3.3.6
   H+ + O2 + strcoa → H2O2 + (2E)-Octadecenoyl-CoA  (cytosol)
   Genes: KQ958192_1_5

3. acyl-CoA oxidase (hexadecanoyl-CoA), peroxisomal, EC 1.3.3.6
   O2 + Palmitoyl-CoA → H2O2 + (2E)-Hexadecenoyl-CoA  (cytosol)
   Genes: KQ958192_1_5

4. acyl-CoA oxidase, EC 1.3.3.6
   O2 + Myristoyl-CoA → H2O2 + (2E)-Tetradecenoyl-CoA  (cytosol)
   Genes: KQ958192_1_5

5. acyl-CoA oxidase (dodecanoyl-CoA), peroxisomal, EC 1.3.3.6
   O2 + Lauroyl-CoA → H2O2 + (2E)-Dodecenoyl-CoA  (cytosol)
   Genes: KQ958192_1_5

6. acyl-CoA oxidase (decanoyl-CoA), peroxisomal, EC 1.3.3.6
   O2 + Decanoyl-CoA → H2O2 + (2E)-Decenoyl-CoA  (cytosol)
   Genes: KQ958192_1_5

7. 4-hydroxybutanoyl-CoA dehydratase, EC 4.2.1.120
   4-Hydroxybutyryl-CoA → H2O + Crotonyl-CoA  (cytosol)
   Genes: KQ958147_1_34